Biotin metabolism in Zhongshania aliphaticivorans
Subsystem of KBase model GCF_001586255.1, a genome-scale metabolic model of Zhongshania aliphaticivorans. It holds 3 reactions and 3 genes.
The model file names no subsystems; reactions are grouped by the subsystem or pathway that their identifiers have in BiGG, VMH, KEGG or MetaCyc, so a group may be only a fragment of its pathway.

1. 6-Carboxyhexanoyl-CoA:L-alanine C-carboxyhexanoyltransferase (decarboxylating) (rxn02297_c0), EC 2.3.1.47
   L-Alanine + H+ + Pimeloyl-CoA => CoA + CO2 + 8-Amino-7-oxononanoate  (cytosol)
   Genes: bioF

2. S-Adenosyl-L-methionine:8-amino-7-oxononanoate aminotransferase (rxn02312_c0), EC 2.6.1.62
   S-Adenosyl-L-methionine + 8-Amino-7-oxononanoate <=> 7-8-Diaminononanoate + S-Adenosyl-4-methylthio-2-oxobutanoate  (cytosol)
   Genes: bioA

3. 7,8-Diaminononanoate:carbon-dioxide cyclo-ligase (rxn02277_c0), EC 6.3.3.3
   ATP + CO2 + 7-8-Diaminononanoate => ADP + Phosphate + 3 H+ + Dethiobiotin  (cytosol)
   Genes: bioD

Genes: bioA, bioD, bioF